AGORA2 Rhodococcus rhodochrous ATCC 17895: Ascorbate and aldarate metabolism
Organism: Rhodococcus rhodochrous ATCC 17895
3 reactions and 2 genes.

- L-Arabinonate ⇌ 2-Dehydro-3-deoxy-L-pentonate + Water in the cytosol. L-Arabinonate hydro-lyase (EC 4.2.1.25), encoded by L299_RS0132615. MetaNetX MNXR7632.
- L-ascorbate + proton ⇌ L-xylo-Hexulonolactone in the cytosol. L-gulono-1,4-lactone oxidase (EC 1.1.3.8), encoded by L299_RS0123445. MetaNetX MNXR93671.
- L-gulono-1,4-lactone + O2 → Hydrogen peroxide + L-xylo-Hexulonolactone in the cytosol. L-gulono-1,4-lactone oxidase (EC 1.1.3.8), encoded by L299_RS0123445. MetaNetX MNXR5634.

Genes: L299_RS0132615, L299_RS0123445